Cardiolipin Biosynthesis CL(i-12:0/i-24:0/i-19:0/i-17:0) (SMP0054859, PW055767)

Organism: Homo sapiens
Category: Disease

Steps
1. NADH + Dihydroxyacetone phosphate + Hydrogen Ion => NAD + Glycerol 3-phosphate; catalyst: Glycerol-3-phosphate dehydrogenase [NAD(+)], cytoplasmic (GPD1)
2. Isododecanoyl-CoA + Glycerol 3-phosphate => Coenzyme A + LPA(i-12:0/0:0); catalyst: Glycerol-3-phosphate acyltransferase 1, mitochondrial (GPAM)
3. LPA(i-12:0/0:0) + Isotetracosanoyl-CoA => Coenzyme A + PA(i-12:0/i-24:0); catalyst: 1-acyl-sn-glycerol-3-phosphate acyltransferase epsilon (AGPAT5)
4. PA(i-12:0/i-24:0) + Cytidine triphosphate => CDP-DG(i-12:0/i-24:0) + Pyrophosphate; catalyst: Phosphatidate cytidylyltransferase 2 (CDS2); EC 2.7.7.41
5. CDP-DG(i-12:0/i-24:0) + Glycerol 3-phosphate => Cytidine monophosphate + PGP(i-12:0/i-24:0); catalyst: CDP-diacylglycerol--glycerol-3-phosphate 3-phosphatidyltransferase, mitochondrial (PGS1); EC 2.7.8.5
6. Water + PGP(i-12:0/i-24:0) => PG(i-12:0/i-24:0) + Phosphate; catalyst: Phosphatidylglycerophosphatase and protein-tyrosine phosphatase 1 (PTPMT1)
7. PG(i-12:0/i-24:0) + CDP-DG(i-19:0/i-17:0) => Cytidine monophosphate + CL(i-12:0/i-24:0/i-19:0/i-17:0); catalyst: Cardiolipin synthase (CRLS1)

Linked pathways
Glycolysis via Dihydroxyacetone phosphate

Proteins
Phosphatidate cytidylyltransferase 2 (CDS2, O95674); Cardiolipin synthase (CRLS1, Q9UJA2); CDP-diacylglycerol--glycerol-3-phosphate 3-phosphatidyltransferase, mitochondrial (PGS1, Q32NB8); Glycerol-3-phosphate acyltransferase 1, mitochondrial (GPAM, Q9HCL2); Glycerol-3-phosphate dehydrogenase [NAD(+)], cytoplasmic (GPD1, P21695); Phosphatidylglycerophosphatase and protein-tyrosine phosphatase 1 (PTPMT1, Q8WUK0); 1-acyl-sn-glycerol-3-phosphate acyltransferase epsilon (AGPAT5, Q9NUQ2)

Metabolites
CDP-DG(i-12:0/i-24:0); CDP-DG(i-19:0/i-17:0); CL(i-12:0/i-24:0/i-19:0/i-17:0); Coenzyme A; Cytidine monophosphate; Cytidine triphosphate; Dihydroxyacetone phosphate; Glycerol 3-phosphate; Hydrogen Ion; Isododecanoyl-CoA; Isotetracosanoyl-CoA; LPA(i-12:0/0:0); NAD; NADH; PA(i-12:0/i-24:0); PG(i-12:0/i-24:0); PGP(i-12:0/i-24:0); Phosphate; Pyrophosphate; Water

Summary
Cardiolipin (CL) is an important component of the inner mitochondrial membrane where it constitutes about 20% of the total lipid composition. It is essential for the optimal function of numerous enzymes that are involved in mitochondrial energy metabolism. (Wikipedia) Cardiolipin biosynthesis occurs mainly in the mitochondria, but there also exists an alternative synthesis route for CDP-diacylglycerol that takes place in the endoplasmic reticulum. This second route may supplement this pathway. All membrane-localized enzymes are coloured dark green in the image. First, dihydroxyacetone phosphate (or glycerone phosphate) from glycolysis is used by the cytosolic enzyme glycerol-3-phosphate dehydrogenase [NAD(+)] to synthesize sn-glycerol 3-phosphate. Second, the mitochondrial outer membrane enzyme glycerol-3-phosphate acyltransferase esterifies an acyl-group to the sn-1 position of sn-glycerol 3-phosphate to form 1-acyl-sn-glycerol 3-phosphate (lysophosphatidic acid or LPA). Third, the enzyme 1-acyl-sn-glycerol-3-phosphate acyltransferase converts LPA into phosphatidic acid (PA or 1,2-diacyl-sn-glycerol 3-phosphate) by esterifying an acyl-group to the sn-2 position of the glycerol backbone. PA is then transferred to the inner mitochondrial membrane to continue cardiolipin synthesis. Fourth, magnesium-dependent phosphatidate cytidylyltransferase catalyzes the conversion of PA into CDP-diacylglycerol. Fifth, CDP-diacylglycerol--glycerol-3-phosphate 3-phosphatidyltransferase synthesizes phosphatidylglycerophosphate (PGP). Sixth, phosphatidylglycerophosphatase and protein-tyrosine phosphatase dephosphorylates PGP to form phosphatidylglycerol (PG). Last, cardiolipin synthase catalyzes the synthesis of cardiolipin by transferring a phosphatidyl group from a second CDP-diacylglycerol to PG. It requires a divalent metal cation cofactor. Newly synthesized cardiolipins undergo remodeling, a process carried out by the enzyme tafazzin. A mutated tafazzin gene disrupts this post-synthetic remodeling and causes Barth syndrome (BTHS), an X-linked human disease (PMID: 16973164). BTHS patients seem to lack acyl specificity and consequently, many potential cardiolipin species can exist (PMID: 16226238).

References
PMID 16678169, PMID 21173190, PMID 22409430, PMID 18238778, PMID 16460752, PMID 24549054, PMID 7772607, PMID 14702039, PMID 17974005